A KEGG organism pathway
Organism: Klebsiella variicola KP5-1 (Prokaryotes > Bacteria > Enterobacteria > Klebsiella)
Derived from the reference map by orthology, which does not show that the pathway is active here.

Reaction sequence 1:
(1) Ascorbate => L-Ascorbate 6-phosphate. Protein N(pi)-phospho-L-histidine + Ascorbate <=> Protein histidine + L-Ascorbate 6-phosphate (R07671, EC 2.7.1.194). Catalysed by ascorbate PTS system EIIA or EIIAB component: A593_13010, A593_11105, A593_16145; ascorbate PTS system EIIB component: A593_13005, A593_16140, A593_11085; ascorbate PTS system EIIC component: A593_13000, A593_23465, A593_11090, A593_16135.
(2) L-Ascorbate 6-phosphate => 3-Dehydro-L-gulonate 6-phosphate. L-Ascorbate 6-phosphate + H2O <=> 3-Dehydro-L-gulonate 6-phosphate (R07677, EC 3.1.1.-). Catalysed by L-ascorbate 6-phosphate lactonase: A593_12995.
(3) 3-Dehydro-L-gulonate 6-phosphate => L-Xylulose 5-phosphate. 3-Dehydro-L-gulonate 6-phosphate + H+ <=> L-Xylulose 5-phosphate + CO2 (R07125, EC 4.1.1.85). Catalysed by 3-dehydro-L-gulonate-6-phosphate decarboxylase: ulaD (A593_13015).
(4) L-Xylulose 5-phosphate => L-Ribulose 5-phosphate. L-Ribulose 5-phosphate <=> L-Xylulose 5-phosphate (R03244, EC 5.1.3.22). Catalysed by L-ribulose-5-phosphate 3-epimerase: A593_13020.
(5) L-Ribulose 5-phosphate <=> D-Xylulose 5-phosphate (R05850, EC 5.1.3.4). Catalysed by L-ribulose-5-phosphate 4-epimerase: araD (A593_13025), araD (A593_14700).

Reaction sequence 2:
(1) UDP-glucose => UDP-glucuronate. UDP-glucose + H2O + 2 NAD+ <=> UDP-glucuronate + 2 NADH + 2 H+ (R00286, EC 1.1.1.22). Catalysed by UDPglucose 6-dehydrogenase: A593_02310.
(2) UDP-glucuronate <=> UDP-D-galacturonate (R01385, EC 5.1.3.6). Catalysed by UDP-glucuronate 4-epimerase: A593_02300, A593_02305.

Further reactions:
- L-Gulonate <=> L-Gulono-1,4-lactone. L-Gulono-1,4-lactone + H2O <=> L-Gulonate (R02933, EC 3.1.1.17). Catalysed by gluconolactonase: A593_10130.
- D-Glucarate <=> 5-Dehydro-4-deoxy-D-glucarate. D-Glucarate <=> 5-Dehydro-4-deoxy-D-glucarate + H2O (R02752, EC 4.2.1.40). Catalysed by glucarate dehydratase: gudD (A593_05835).
- 2,5-Dioxopentanoate <=> 2-Oxoglutarate. 2,5-Dioxopentanoate + NADP+ + H2O <=> 2-Oxoglutarate + NADPH + H+ (R00264, EC 1.2.1.26). Catalysed by 2,5-dioxopentanoate dehydrogenase: A593_14040.
- 5-Dehydro-4-deoxy-D-glucarate <=> 2-Hydroxy-3-oxopropanoate + Pyruvate. 5-Dehydro-4-deoxy-D-glucarate <=> Pyruvate + 2-Hydroxy-3-oxopropanoate (R02754, EC 4.1.2.20). Catalysed by 2-dehydro-3-deoxyglucarate aldolase: A593_07950.
- 2-Hydroxy-3-oxopropanoate + Pyruvate <=> 2-Dehydro-3-deoxy-D-glucarate (R03277, EC 4.1.2.20). Catalysed by 2-dehydro-3-deoxyglucarate aldolase: A593_07950.
- D-Glucarate <=> 2-Dehydro-3-deoxy-D-glucarate. D-Glucarate <=> 2-Dehydro-3-deoxy-D-glucarate + H2O (R08056, EC 4.2.1.40). Catalysed by glucarate dehydratase: gudD.
- L-Galactonate => D-Tagaturonate. L-Galactonate + NAD+ <=> D-Tagaturonate + NADH + H+ (R12146, EC 1.1.1.414). Catalysed by L-galactonate 5-dehydrogenase: A593_14075.
- D-Galactarate <=> 5-Dehydro-4-deoxy-D-glucarate. D-Galactarate <=> 5-Dehydro-4-deoxy-D-glucarate + H2O (R05608, EC 4.2.1.42). Catalysed by galactarate dehydratase: garD (A593_07960); L-talarate/galactarate dehydratase: A593_24325.

Compounds on the reference map, across all species:
Pyruvate; 2-Oxoglutarate; UDP-glucose; Ascorbate; GDP-mannose; myo-Inositol; UDP-glucuronate; D-Glucuronate; D-Arabinose; D-Xylulose 5-phosphate; L-Arabinose; D-Galacturonate; 2,5-Dioxopentanoate; L-Arabinonate; D-Tagaturonate; UDP-D-galacturonate; 3-Dehydro-L-gulonate; D-Arabinono-1,4-lactone; 5-Dehydro-4-deoxy-D-glucarate; 2-Dehydro-3-deoxy-L-arabinonate; L-Gulonate; D-Glucarate; D-Arabinonate; D-Galactarate; L-Gulono-1,4-lactone; Monodehydroascorbate; L-Ribulose 5-phosphate; L-Arabinono-1,4-lactone; L-Galactono-1,4-lactone; 2-Hydroxy-3-oxopropanoate; Threonate; L-Galactose; GDP-L-galactose; D-Glucuronolactone; beta-D-Glucuronoside; 3-Dehydro-L-threonate; L-xylo-Hexulonolactone; L-Xylulose 5-phosphate; 2-Dehydro-3-deoxy-D-xylonate; 2-Dehydro-3-deoxy-D-glucarate; 1-Phospho-alpha-D-galacturonate; (4R,5S)-4,5,6-Trihydroxy-2,3-dioxohexanoate; D-Glucuronate 1-phosphate; L-Xylonate; L-Lyxonate; Dehydroascorbate; Dehydro-D-arabinono-1,4-lactone; 3-Dehydro-L-gulonate 6-phosphate; L-Gulose; L-Gulose 1-phosphate; GDP-L-gulose; beta-L-Galactose 1-phosphate; L-Galactonate; L-Ascorbate 6-phosphate; D-Galactaro-1,5-lactone; D-Galactaro-1,4-lactone; L-Galactono-1,5-lactone

The pathway described above: Ascorbate and aldarate metabolism - Klebsiella variicola KP5-1
KEGG pathway kpk00053
Class: Metabolism > Carbohydrate metabolism

Modules complete in this genome:
- Ascorbate degradation, ascorbate => D-xylulose-5P (M00550)
- UDP-GlcA/GalA biosynthesis, UDP-Glc => UDP-GlcA => UDP-GalA (M00999)

Related pathways:
- Citrate cycle (TCA cycle); Pentose and glucuronate interconversions; Fructose and mannose metabolism; Amino sugar and nucleotide sugar metabolism; Glyoxylate and dicarboxylate metabolism
